One subsystem of Latilactobacillus_curvatus_ELA214117_testmultiplegenomes (TheMEMOLab/SalmonMicrobialGenomeAtlas_SMGA), a genome-scale metabolic model of Latilactobacillus curvatus: 6 reactions and 1 gene.
The model file names no subsystems; reactions are grouped by the subsystem or pathway that their identifiers have in BiGG, VMH, KEGG or MetaCyc, so a group may be only a fragment of its pathway.

1. butanoyl CoA acetyl CoA C butanoyltransferase, EC 2.3.1.16, 2.3.1.9
   Acetyl-CoA + Butanoyl-CoA ⇌ CoA + 3-Oxohexanoyl-CoA  (cytosol)
   Genes: Latilactobacillus_curvatus_ELA214117__testmultiplegenomes.RAST.CDS.1713 or Latilactobacillus_curvatus_ELA214117__testmultiplegenomes.RAST.CDS.1713

2. Octanoyl CoA acetyl CoA C acyltransferase, EC 2.3.1.16
   Acetyl-CoA + Octanoyl-CoA (n-C8:0CoA) ⇌ CoA + 3-Oxodecanoyl-CoA  (cytosol)
   Genes: Latilactobacillus_curvatus_ELA214117__testmultiplegenomes.RAST.CDS.1713 or Latilactobacillus_curvatus_ELA214117__testmultiplegenomes.RAST.CDS.1713

3. myristoyl CoA acetylCoA C myristoyltransferase, EC 2.3.1.155, 2.3.1.16
   Acetyl-CoA + Tetradecanoyl-CoA (n-C14:0CoA) ⇌ CoA + 3-Oxohexadecanoyl-CoA  (cytosol)
   Genes: Latilactobacillus_curvatus_ELA214117__testmultiplegenomes.RAST.CDS.1713

4. Decanoyl CoA acetyl CoA C acyltransferase, EC 2.3.1.16
   Acetyl-CoA + Decanoyl-CoA (n-C10:0CoA) ⇌ CoA + 3-Oxododecanoyl-CoA  (cytosol)
   Genes: Latilactobacillus_curvatus_ELA214117__testmultiplegenomes.RAST.CDS.1713 or Latilactobacillus_curvatus_ELA214117__testmultiplegenomes.RAST.CDS.1713

5. Hexanoyl CoA acetyl CoA C acyltransferase, EC 2.3.1.16
   Acetyl-CoA + Hexanoyl-CoA (n-C6:0CoA) ⇌ CoA + 3-Oxooctanoyl-CoA  (cytosol)
   Genes: Latilactobacillus_curvatus_ELA214117__testmultiplegenomes.RAST.CDS.1713

6. Lauroyl CoA acetyl CoA C acyltransferase, EC 2.3.1.16
   Acetyl-CoA + Dodecanoyl-CoA (n-C12:0CoA) ⇌ CoA + 3-Oxotetradecanoyl-CoA  (cytosol)
   Genes: Latilactobacillus_curvatus_ELA214117__testmultiplegenomes.RAST.CDS.1713 or Latilactobacillus_curvatus_ELA214117__testmultiplegenomes.RAST.CDS.1713

Subsystem: Fatty acid elongation